Gut microbiome atlas model msp_0905c: genome-scale metabolic model of Treponema succinifaciens (metagenomic species pangenome msp_0905c)
An automatically built model of a metagenomic species pangenome from the Human Gut Microbiome Atlas. It has no gene rules.

The model has 1399 reactions, 1359 metabolites and 0 genes. Metabolites by compartment: cytosol 1217, boundary 141, extracellularC 1.
The model file names no subsystems; reactions are grouped by the subsystem or pathway that their identifiers have in BiGG, VMH, KEGG or MetaCyc, so a group may be only a fragment of its pathway.

Subsystems (reactions, genes):
- Reactions with no subsystem: 434, 0
- Transport: 152, 0
- Exchange and demand reactions: 131, 0
- Purine metabolism: 68, 0
- Pyrimidine metabolism: 47, 0
- Fatty acid biosynthesis: 39, 0
- Cysteine and methionine metabolism: 21, 0
- Glycolysis / Gluconeogenesis: 20, 0
- Nicotinate and nicotinamide metabolism: 16, 0
- Aminoacyl-tRNA biosynthesis: 16, 0
- Arginine and proline metabolism: 15, 0
- Starch and sucrose metabolism: 14, 0
- One carbon pool by folate: 14, 0
- Terpenoid backbone biosynthesis: 14, 0
- Amino sugar and nucleotide sugar metabolism: 13, 0
- Valine, leucine and isoleucine biosynthesis: 13, 0
- Pantothenate and CoA biosynthesis: 12, 0
- Porphyrin and chlorophyll metabolism: 12, 0
- Pyruvate metabolism: 12, 0
- Lysine biosynthesis: 12, 0
- Phenylalanine, tyrosine and tryptophan biosynthesis: 12, 0
- Histidine metabolism: 12, 0
- Alanine, aspartate and glutamate metabolism: 11, 0
- Galactose metabolism: 11, 0
- Glycine, serine and threonine metabolism: 11, 0
- Drug metabolism - other enzymes: 11, 0
- Folate biosynthesis: 10, 0
- Thiamine metabolism: 10, 0
- Ubiquinone and other terpenoid-quinone biosynthesis: 10, 0
- Peptidoglycan biosynthesis: 10, 0
- Riboflavin metabolism: 9, 0
- Citrate cycle (TCA cycle): 9, 0
- Pentose and glucuronate interconversions: 9, 0
- Glyoxylate and dicarboxylate metabolism: 9, 0
- Propanoate metabolism: 9, 0
- Pentose phosphate pathway: 9, 0
- Glycerolipid metabolism: 8, 0
- Vitamin B6 metabolism: 6, 0
- Streptomycin biosynthesis: 6, 0
- Glycerophospholipid metabolism: 6, 0
- Phenylalanine metabolism: 5, 0
- Fructose and mannose metabolism: 5, 0
- Valine, leucine and isoleucine degradation: 5, 0
- D-Glutamine and D-glutamate metabolism: 4, 0
- Glutathione metabolism: 4, 0
- Butanoate metabolism: 4, 0
- Sphingolipid metabolism: 4, 0
- Tyrosine metabolism: 4, 0
- Caffeine metabolism: 4, 0
- Sulfur metabolism: 3, 0
- Benzoate degradation: 3, 0
- alpha-Linolenic acid metabolism: 3, 0
- Nitrotoluene degradation: 3, 0
- Taurine and hypotaurine metabolism: 2, 0
- D-Alanine metabolism: 2, 0
- Methane metabolism: 2, 0
- beta-Alanine metabolism: 2, 0
- Carbon fixation in photosynthetic organisms: 2, 0
- Biotin metabolism: 2, 0
- Lysine degradation: 2, 0
- Inositol phosphate metabolism: 2, 0
- Nitrogen metabolism: 2, 0
- Retinol metabolism: 2, 0
- Cyanoamino acid metabolism: 2, 0
- Polyketide sugar unit biosynthesis: 2, 0
- Fatty Acid Degradation: 2, 0
- enterobacterial common antigen biosynthesis: 2, 0
- Phenylpropanoid biosynthesis: 2, 0
- Naphthalene degradation: 2, 0
- Glycosphingolipid biosynthesis - ganglio series: 2, 0
- superpathway of fatty acid biosynthesis II (plant): 2, 0
- Chloroalkane and chloroalkene degradation: 2, 0
- (aminomethyl)phosphonate degradation: 1, 0
- superoxide radicals degradation: 1, 0
- glucose and glucose-1-phosphate degradation: 1, 0
- superpathway of chorismate metabolism: 1, 0
- S-methyl-5-thio-alpha-D-ribose 1-phosphate degradation II: 1, 0
- beta-alanine biosynthesis II: 1, 0
- glycerol degradation V: 1, 0
- succinoglycan biosynthesis: 1, 0
- sedoheptulose bisphosphate bypass: 1, 0
- Synthesis and degradation of ketone bodies: 1, 0
- L-lysine biosynthesis I: 1, 0
- methylglyoxal degradation VI: 1, 0
- superpathway of seleno-compound metabolism: 1, 0
- C5-Branched dibasic acid metabolism: 1, 0
- Caprolactam degradation: 1, 0
- D-Arginine and D-ornithine metabolism: 1, 0
- lactose degradation II: 1, 0
- Selenocompound metabolism: 1, 0
- Chlorocyclohexane and chlorobenzene degradation: 1, 0
- Styrene degradation: 1, 0
- poly(ribitol phosphate) wall teichoic acid biosynthesis I (B. subtilis): 1, 0
- Biosynthesis of ansamycins: 1, 0
- Biosynthesis of vancomycin group antibiotics: 1, 0
- Bisphenol degradation: 1, 0
- Carotenoid biosynthesis: 1, 0
- mannitol degradation II: 1, 0
- long-chain fatty acid activation: 1, 0
- S-adenosyl-L-methionine cycle I: 1, 0
- Ether lipid metabolism: 1, 0
- Lipopolysaccharide biosynthesis: 1, 0
- Penicillin and cephalosporin biosynthesis: 1, 0
- UREA CYCLE: 1, 0
- vancomycin resistance I: 1, 0
- Ascorbate and aldarate metabolism: 1, 0
- Biosynthesis of unsaturated fatty acids: 1, 0
- superpathway of branched chain amino acid biosynthesis: 1, 0
- superpathway of phospholipid biosynthesis I (bacteria): 1, 0
- fructoselysine and psicoselysine degradation: 1, 0
- Flavone and flavonol biosynthesis: 1, 0
- Tryptophan metabolism: 1, 0
- Drug metabolism - cytochrome P450: 1, 0
- Butirosin and neomycin biosynthesis: 1, 0
- Phosphonate and phosphinate metabolism: 1, 0
- sulfide oxidation III (persulfide dioxygenase): 1, 0
- Limonene and pinene degradation: 1, 0
- ATP biosynthesis: 1, 0
- L-leucine degradation I: 1, 0

Biomass reaction Biomass_Bacteria: 54.613 H2O + 59.98 ATP + 0.001787 NAD + 4.5e-05 NADH + 0.000335 NADPH + 0.000112 NADP + 0.000168 CoA + 0.01128 NH3 + 0.000223 FAD + 0.000223 Pyridoxal phosphate + 0.000223 S-Adenosyl-L-methionine + 0.000279 Acetyl-CoA + 0.2557 L-Glutamate + 0.000223 Heme + 0.003008 Mn2+ + 0.5953 Glycine + 0.003008 Zn2+ + 0.4991 L-Alanine + 0.2091 GTP + 0.3334 L-Lysine + 0.2342 L-Aspartate + 0.000223 GSH + 0.00376 Sulfate + 0.2874 L-Arginine + 0.1298 CTP + 0.2557 L-Glutamine + 0.2097 L-Serine + 0.000223 TPP + 0.003008 Cu2+ + 0.1493 L-Methionine + 0.1401 UTP + 0.004512 Ca2+ + 0.05523 L-Tryptophan + 0.18 L-Phenylalanine + 0.134 L-Tyrosine + 3.1e-05 Malonyl-CoA + 9.8e-05 Succinyl-CoA + 0.08899 L-Cysteine + 0.000223 Tetrahydrofolate + 0.004512 Cl- + 0.4378 L-Leucine + 0.02481 dATP + 0.03327 Putrescine + 0.0921 L-Histidine + 0.000223 5-10-Methylenetetrahydrofolate + 0.2148 L-Proline + 0.2342 L-Asparagine + 0.003008 Co2+ + 0.4119 L-Valine + 0.2465 L-Threonine + 0.000223 10-Formyltetrahydrofolate + 0.000223 Chorismate + 0.000223 Riboflavin + 0.02561 dGTP + 0.007519 Mg + 0.006744 Spermidine + 0.2823 L-Isoleucine + 0.000223 5-Methyltetrahydrofolate + 0.02561 dCTP + 0.02481 TTP + 0.000223 Siroheme + 5.5e-05 Bactoprenyl diphosphate + 0.006767 Fe2+ + 0.006767 fe3 + 0.001345 two linked disacharide tripeptide murein units (uncrosslinked, middle of chain) + 0.000605 two disacharide linked murein units, tripeptide crosslinked tetrapeptide (A2pm->D-ala) (middle of chain) + 0.005381 two linked disacharide tetrapeptide murein units (uncrosslinked, middle of chain) + 0.005448 two disacharide linked murein units, tetrapeptide corsslinked tetrapeptide (A2pm->D-ala) (middle of chain) + 0.000673 three disacharide linked murein units (tetrapeptide crosslinked tetrapeptide (A2pm->D-ala) & tetrapeptide corsslinked tetrapeptide (A2pm->D-ala)) (middle of chain) => 59.81 ADP + 58.8062 Phosphate + 0.7498 PPi + 59.81 H+ + Biomass